Metabolic pathways - Glaesserella parasuis SH03 (part 5 of 6)
KEGG pathway hpas01100
Organism: Glaesserella parasuis SH03 (Prokaryotes > Bacteria > other Gammaproteobacteria > Glaesserella)
The steps and any description are KEGG's general ones. This genome's genes are matched to them by orthology.

Further reactions
- 2-Oxoglutarate <=> L-Glutamate. 2 L-Glutamate + NADP+ <=> L-Glutamine + 2-Oxoglutarate + NADPH + H+ (R00114, EC 1.4.1.13). Catalysed by glutamate synthase (NADPH) large chain: gltB; glutamate synthase (NADPH) small chain: JL26_07405.
- L-Glutamate <=> (S)-1-Pyrroline-5-carboxylate. (S)-1-Pyrroline-5-carboxylate + NAD+ + 2 H2O <=> L-Glutamate + NADH + H+ (R00707, EC 1.2.1.88). Catalysed by RHH-type transcriptional regulator, proline utilization regulon repressor / proline dehydrogenase / delta 1-pyrroline-5-carboxylate dehydrogenase: JL26_07365.
- (4R)-4-Hydroxy-2-oxoglutarate <=> L-erythro-4-Hydroxyglutamate. L-erythro-4-Hydroxyglutamate + 2-Oxoglutarate <=> (4R)-4-Hydroxy-2-oxoglutarate + L-Glutamate (R05052, EC 2.6.1.1). Catalysed by aspartate aminotransferase: JL26_03920.
- L-erythro-4-Hydroxyglutamate <=> L-1-Pyrroline-3-hydroxy-5-carboxylate. L-1-Pyrroline-3-hydroxy-5-carboxylate + NAD+ + 2 H2O <=> L-erythro-4-Hydroxyglutamate + NADH + H+ (R04444, EC 1.2.1.88). Catalysed by RHH-type transcriptional regulator, proline utilization regulon repressor / proline dehydrogenase / delta 1-pyrroline-5-carboxylate dehydrogenase: JL26_07365.
- L-erythro-4-Hydroxyglutamate <=> L-1-Pyrroline-3-hydroxy-5-carboxylate. L-1-Pyrroline-3-hydroxy-5-carboxylate + NADP+ + 2 H2O <=> L-erythro-4-Hydroxyglutamate + NADPH + H+ (R04445, EC 1.2.1.88). Catalysed by RHH-type transcriptional regulator, proline utilization regulon repressor / proline dehydrogenase / delta 1-pyrroline-5-carboxylate dehydrogenase: JL26_07365.
- L-erythro-4-Hydroxyglutamate <=> L-4-Hydroxyglutamate semialdehyde. L-erythro-4-Hydroxyglutamate + NADH + H+ <=> L-4-Hydroxyglutamate semialdehyde + NAD+ + H2O (R05051, EC 1.2.1.88). Catalysed by RHH-type transcriptional regulator, proline utilization regulon repressor / proline dehydrogenase / delta 1-pyrroline-5-carboxylate dehydrogenase: JL26_07365.
- Pyridoxine <=> Pyridoxine phosphate. ATP + Pyridoxine <=> ADP + Pyridoxine phosphate (R01909, EC 2.7.1.35). Catalysed by pyridoxine kinase: JL26_09860.
- Pyruvate <=> Acetyl-CoA. Pyruvate + CoA + NAD+ <=> Acetyl-CoA + CO2 + NADH + H+ (R00209, EC 1.2.1.104). Catalysed by pyruvate dehydrogenase E1 component: aceE (JL26_03390); dihydrolipoyl dehydrogenase: JL26_03400; pyruvate dehydrogenase E2 component (dihydrolipoyllysine-residue acetyltransferase): aceF (JL26_03395).
- Pyruvate <=> Acetyl-CoA. Acetyl-CoA + Formate <=> CoA + Pyruvate (R00212, EC 2.3.1.54). Catalysed by formate C-acetyltransferase: JL26_05260.
- Pyruvate <=> (R)-Lactate. (R)-Lactate + NAD+ <=> Pyruvate + NADH + H+ (R00704, EC 1.1.1.28). Catalysed by D-lactate dehydrogenase: JL26_07020.
- Pyruvate <=> L-Cysteine. L-Cysteine + H2O <=> Hydrogen sulfide + Pyruvate + Ammonia (R00782, EC 4.4.1.13). Catalysed by cysteine-S-conjugate beta-lyase: JL26_05935.
- L-Cystine <=> Thiocysteine. L-Cystine + H2O <=> Pyruvate + Ammonia + Thiocysteine (R02408, EC 4.4.1.13). Catalysed by cysteine-S-conjugate beta-lyase: JL26_05935.
- L-Cysteate <=> 3-Sulfopyruvate. L-Cysteate + 2-Oxoglutarate <=> 3-Sulfopyruvate + L-Glutamate (R02433, EC 2.6.1.1). Catalysed by aspartate aminotransferase: JL26_03920.
- D-Alanine <=> D-Alanyl-D-alanine. ATP + 2 D-Alanine <=> ADP + Orthophosphate + D-Alanyl-D-alanine (R01150, EC 6.3.2.4). Catalysed by D-alanine-D-alanine ligase: JL26_05455.
- 3-Sulfinylpyruvate <=> 3-Sulfino-L-alanine. 3-Sulfino-L-alanine + 2-Oxoglutarate <=> 3-Sulfinylpyruvate + L-Glutamate (R02619, EC 2.6.1.1). Catalysed by aspartate aminotransferase: JL26_03920.
- L-Cysteine + [Enzyme]-cysteine <=> [Enzyme]-S-sulfanylcysteine. [Enzyme]-cysteine + L-Cysteine <=> [Enzyme]-S-sulfanylcysteine + L-Alanine (R07460, EC 2.8.1.7). Catalysed by cysteine desulfurase: JL26_05805.
- Mercaptopyruvate <=> L-Cysteine. L-Cysteine + 2-Oxoglutarate <=> Mercaptopyruvate + Glutamate (R00896, EC 2.6.1.1). Catalysed by aspartate aminotransferase: JL26_03920.
- Phosphoenolpyruvate <=> Pyruvate. Nucleoside triphosphate + Pyruvate <=> NDP + Phosphoenolpyruvate (R02320, EC 2.7.1.40). Catalysed by pyruvate kinase: JL26_06710.
- Glyoxylate <=> Glycolate. Glycolate + NAD+ <=> Glyoxylate + NADH + H+ (R00717, EC 1.1.1.29). Catalysed by glycerate dehydrogenase: JL26_02360.
- 2-Oxoglutarate <=> Succinyl-CoA. 2-Oxoglutarate + CoA + NAD+ <=> Succinyl-CoA + CO2 + NADH + H+ (R08549, EC 1.2.1.105). Catalysed by 2-oxoglutarate dehydrogenase E1 component: JL26_02870; dihydrolipoyl dehydrogenase: JL26_03400; 2-oxoglutarate dehydrogenase E2 component (dihydrolipoamide succinyltransferase): JL26_02865.
- 2-Methylprop-2-enoyl-CoA <=> (S)-3-Hydroxyisobutyryl-CoA. 2-Methylprop-2-enoyl-CoA + H2O <=> (S)-3-Hydroxyisobutyryl-CoA (R04224, EC 4.2.1.17). Catalysed by 3-hydroxyacyl-CoA dehydrogenase / enoyl-CoA hydratase / 3-hydroxybutyryl-CoA epimerase: JL26_02770.
- (S)-Methylmalonate semialdehyde <=> Propanoyl-CoA. (S)-Methylmalonate semialdehyde + CoA + NAD+ <=> Propanoyl-CoA + CO2 + NADH + H+ (R00935, EC 1.2.1.27). Catalysed by malonate-semialdehyde dehydrogenase (acetylating) / methylmalonate-semialdehyde dehydrogenase: JL26_09080.
- Itaconate <=> Itaconyl-CoA. ATP + Itaconate + CoA <=> ADP + Orthophosphate + Itaconyl-CoA (R02404, EC 6.2.1.5). Catalysed by succinyl-CoA synthetase alpha subunit: JL26_02855; succinyl-CoA synthetase beta subunit: sucC.
- 2-Deoxy-5-keto-D-gluconic acid 6-phosphate <=> 2-Deoxy-5-keto-D-gluconic acid. 2-Deoxy-5-keto-D-gluconic acid + ATP <=> 2-Deoxy-5-keto-D-gluconic acid 6-phosphate + ADP (R05661, EC 2.7.1.92). Catalysed by 5-dehydro-2-deoxygluconokinase: JL26_09130.
- GTP <=> GMP. GTP + H2O <=> GMP + Diphosphate (R00426, EC 3.6.1.9). Catalysed by nucleoside triphosphate diphosphatase: JL26_04315.
- GTP <=> Guanosine 3'-diphosphate 5'-triphosphate. ATP + GTP <=> AMP + Guanosine 3'-diphosphate 5'-triphosphate (R00429, EC 2.7.6.5). Catalysed by GTP pyrophosphokinase: relA (JL26_02480); GTP diphosphokinase / guanosine-3',5'-bis(diphosphate) 3'-diphosphatase: JL26_00725.
- Guanosine 3'-diphosphate 5'-triphosphate <=> Guanosine 3',5'-bis(diphosphate). Guanosine 3'-diphosphate 5'-triphosphate + H2O <=> Guanosine 3',5'-bis(diphosphate) + Orthophosphate (R03409, EC 3.6.1.11, 3.6.1.40). Catalysed by exopolyphosphatase / guanosine-5'-triphosphate,3'-diphosphate pyrophosphatase: JL26_04250.
- Guanosine 3',5'-bis(diphosphate) <=> GDP. Guanosine 3',5'-bis(diphosphate) + H2O <=> GDP + Diphosphate (R00336, EC 3.1.7.2). Catalysed by GTP diphosphokinase / guanosine-3',5'-bis(diphosphate) 3'-diphosphatase: JL26_00725.
- GDP <=> GTP. GTP + Pyruvate <=> GDP + Phosphoenolpyruvate (R00430, EC 2.7.1.40). Catalysed by pyruvate kinase: JL26_06710.
- GTP <=> 3',5'-Cyclic GMP. GTP <=> 3',5'-Cyclic GMP + Diphosphate (R00434, EC 4.6.1.1). Catalysed by adenylate cyclase, class 1: JL26_01805.
- Guanine <=> GMP. GMP + Diphosphate <=> Guanine + 5-Phospho-alpha-D-ribose 1-diphosphate (R01229, EC 2.4.2.22, 2.4.2.8). Catalysed by hypoxanthine phosphoribosyltransferase: JL26_04220; xanthine phosphoribosyltransferase: JL26_08400.
- Xanthine <=> Xanthosine 5'-phosphate. Xanthosine 5'-phosphate + Diphosphate <=> Xanthine + 5-Phospho-alpha-D-ribose 1-diphosphate (R02142, EC 2.4.2.22, 2.4.2.8). Catalysed by hypoxanthine phosphoribosyltransferase: JL26_04220; xanthine phosphoribosyltransferase: JL26_08400.
- Xanthosine 5'-phosphate <=> Xanthosine. Xanthosine 5'-phosphate + H2O <=> Xanthosine + Orthophosphate (R02719, EC 3.1.3.5). Catalysed by 5'/3'-nucleotidase: surE; 5'-nucleotidase / UDP-sugar diphosphatase: ushA.
- Xanthosine <=> Xanthine. Xanthosine + Orthophosphate <=> Xanthine + alpha-D-Ribose 1-phosphate (R02297, EC 2.4.2.1). Catalysed by purine-nucleoside phosphorylase: deoD.
- dGTP <=> dGMP. dGTP + H2O <=> dGMP + Diphosphate (R01855, EC 3.6.1.-). Catalysed by XTP/dITP diphosphohydrolase: JL26_06485.
- dGTP <=> Deoxyguanosine. dGTP + H2O <=> Deoxyguanosine + Triphosphate (R01856, EC 3.1.5.1). Catalysed by dGTPase: JL26_01520.
- Deoxyguanosine <=> dGMP. dGMP + H2O <=> Deoxyguanosine + Orthophosphate (R01968, EC 3.1.3.5). Catalysed by 5'/3'-nucleotidase: surE; 5'-nucleotidase / UDP-sugar diphosphatase: ushA.
- Deoxyguanosine <=> Guanine. Deoxyguanosine + Orthophosphate <=> Guanine + 2-Deoxy-D-ribose 1-phosphate (R01969, EC 2.4.2.1). Catalysed by purine-nucleoside phosphorylase: deoD.
- GTP <=> dGTP. GTP + Formate <=> dGTP + CO2 + H2O (R11633, EC 1.1.98.6). Catalysed by ribonucleoside-triphosphate reductase (formate): JL26_11535.
- Dihydrofolate <=> Folate. Dihydrofolate + NAD+ <=> Folate + NADH + H+ (R02235, EC 1.5.1.3). Catalysed by dihydrofolate reductase: JL26_02740.
- Folate <=> Tetrahydrofolate. Tetrahydrofolate + 2 NAD+ <=> Folate + 2 NADH + 2 H+ (R00937, EC 1.5.1.3). Catalysed by dihydrofolate reductase: JL26_02740.
- Tetrahydrofolate <=> 10-Formyltetrahydrofolate. 10-Formyltetrahydrofolate + H2O <=> Formate + Tetrahydrofolate (R00944, EC 3.5.1.10). Catalysed by formyltetrahydrofolate deformylase: JL26_00035.
- Folinic acid <=> 5,10-Methenyltetrahydrofolate. ATP + Folinic acid + H+ <=> ADP + Orthophosphate + 5,10-Methenyltetrahydrofolate (R02301, EC 6.3.3.2). Catalysed by 5-formyltetrahydrofolate cyclo-ligase: JL26_11550.
- Tetrahydrofolate <=> 10-Formyltetrahydrofolate. L-Methionyl-tRNA + 10-Formyltetrahydrofolate <=> Tetrahydrofolate + N-Formylmethionyl-tRNA (R03940, EC 2.1.2.9). Catalysed by methionyl-tRNA formyltransferase: fmt (JL26_07955).
- Tetrahydrofolate <=> 5,10-Methenyltetrahydrofolate. 5'-Phosphoribosylglycinamide + 5,10-Methenyltetrahydrofolate + H2O <=> 5'-Phosphoribosyl-N-formylglycinamide + Tetrahydrofolate (R04326, EC 2.1.2.2). Catalysed by phosphoribosylglycinamide formyltransferase 1: purN.
- Folate <=> Tetrahydrofolate. Tetrahydrofolate + 2 NADP+ <=> Folate + 2 NADPH + 2 H+ (R00940, EC 1.5.1.3). Catalysed by dihydrofolate reductase: JL26_02740.
- Dihydrofolate <=> Folate. Dihydrofolate + NADP+ <=> Folate + NADPH + H+ (R02236, EC 1.5.1.3). Catalysed by dihydrofolate reductase: JL26_02740.
- Thiosulfate <=> Sulfite. Thiosulfate + Cyanide ion <=> Sulfite + Thiocyanate (R01931, EC 2.8.1.1). Catalysed by thiosulfate sulfurtransferase: JL26_07230.
- P1,P4-Bis(5'-adenosyl)tetraphosphate <=> ADP. P1,P4-Bis(5'-adenosyl)tetraphosphate + H2O <=> 2 ADP (R00125, EC 3.6.1.41). Catalysed by bis(5'-nucleosyl)-tetraphosphatase (symmetrical): apaH (JL26_02915).
- Adenosine <=> Adenine. Adenosine + Orthophosphate <=> Adenine + alpha-D-Ribose 1-phosphate (R01561, EC 2.4.2.1). Catalysed by purine-nucleoside phosphorylase: deoD; purine-nucleoside/S-methyl-5'-thioadenosine phosphorylase / adenosine deaminase: JL26_02645.
- AMP <=> Adenine. AMP + Diphosphate <=> Adenine + 5-Phospho-alpha-D-ribose 1-diphosphate (R00190, EC 2.4.2.7). Catalysed by adenine phosphoribosyltransferase: JL26_06020.
- ATP <=> AMP. ATP + H2O <=> AMP + Diphosphate (R00087, EC 3.6.1.9). Catalysed by nucleoside triphosphate diphosphatase: JL26_04315.
- ATP <=> 3',5'-Cyclic AMP. ATP <=> 3',5'-Cyclic AMP + Diphosphate (R00089, EC 4.6.1.1). Catalysed by adenylate cyclase, class 1: JL26_01805.
- 3',5'-Cyclic AMP <=> AMP. 3',5'-Cyclic AMP + H2O <=> AMP (R00191, EC 3.1.4.53). Catalysed by 3',5'-cyclic-AMP phosphodiesterase: JL26_07025.
- dATP <=> dADP. dATP + Pyruvate <=> dADP + Phosphoenolpyruvate (R01138, EC 2.7.1.40). Catalysed by pyruvate kinase: JL26_06710.
- dADP <=> dAMP. ATP + dAMP <=> ADP + dADP (R01547, EC 2.7.4.3). Catalysed by adenylate kinase: JL26_06225.
- dAMP <=> Deoxyadenosine. dAMP + H2O <=> Deoxyadenosine + Orthophosphate (R02088, EC 3.1.3.5). Catalysed by 5'/3'-nucleotidase: surE; 5'-nucleotidase / UDP-sugar diphosphatase: ushA.
- Deoxyadenosine <=> Adenine. Deoxyadenosine + Orthophosphate <=> Adenine + 2-Deoxy-D-ribose 1-phosphate (R02557, EC 2.4.2.1). Catalysed by purine-nucleoside phosphorylase: deoD.
- ATP <=> dATP. ATP + Formate <=> dATP + CO2 + H2O (R11634, EC 1.1.98.6). Catalysed by ribonucleoside-triphosphate reductase (formate): JL26_11535.
- 1-(5'-Phosphoribosyl)-5-amino-4-imidazolecarboxamide <=> 5-Amino-4-imidazolecarboxyamide. 1-(5'-Phosphoribosyl)-5-amino-4-imidazolecarboxamide + Diphosphate <=> 5-Amino-4-imidazolecarboxyamide + 5-Phospho-alpha-D-ribose 1-diphosphate (R04378, EC 2.4.2.7). Catalysed by adenine phosphoribosyltransferase: JL26_06020.
- Inosine <=> Hypoxanthine. Inosine + H2O <=> Hypoxanthine + D-Ribose (R01770, EC 3.2.2.2). Catalysed by inosine/uridine nucleosidase: rihB (JL26_11285).
- Hypoxanthine <=> Deoxyinosine. Deoxyinosine + Orthophosphate <=> Hypoxanthine + 2-Deoxy-D-ribose 1-phosphate (R02748, EC 2.4.2.1). Catalysed by purine-nucleoside phosphorylase: deoD.
- IMP <=> Hypoxanthine. IMP + Diphosphate <=> Hypoxanthine + 5-Phospho-alpha-D-ribose 1-diphosphate (R01132, EC 2.4.2.8). Catalysed by hypoxanthine phosphoribosyltransferase: JL26_04220.
- Dimethylallyl diphosphate <=> tRNA containing 6-isopentenyladenosine. Dimethylallyl diphosphate + tRNA adenine <=> Diphosphate + tRNA containing 6-isopentenyladenosine (R01122, EC 2.5.1.75). Catalysed by tRNA dimethylallyltransferase: JL26_11325.
- 3-Methyl-2-oxobutanoic acid <=> L-Valine. L-Valine + Pyruvate <=> 3-Methyl-2-oxobutanoic acid + L-Alanine (R01215, EC 2.6.1.66). Catalysed by alanine-synthesizing transaminase: JL26_11075.
- 2-Oxobutanoate <=> Propanoyl-CoA. 2-Oxobutanoate + CoA <=> Propanoyl-CoA + Formate (R06987, EC 2.3.1.54). Catalysed by formate C-acetyltransferase: JL26_05260.
- D-Fructose <=> D-Fructose 6-phosphate. ATP + D-Fructose <=> ADP + D-Fructose 6-phosphate (R00760, EC 2.7.1.4). Catalysed by fructokinase: JL26_09905.
- D-Fructose 1-phosphate <=> Glycerone phosphate. D-Fructose 1-phosphate <=> Glycerone phosphate + D-Glyceraldehyde (R02568, EC 4.1.2.13). Catalysed by fructose-bisphosphate aldolase, class II: JL26_06945.
- D-Mannose <=> D-Mannose 6-phosphate. Protein N(pi)-phospho-L-histidine + D-Mannose <=> Protein histidine + D-Mannose 6-phosphate (R02630, EC 2.7.1.191). Catalysed by mannose PTS system EIIA component: JL26_05080; mannose PTS system EIIAB component: JL26_10140; mannose PTS system EIIC component: JL26_05065, JL26_10135; mannose PTS system EIID component: JL26_05070, JL26_10130.
- alpha-D-Glucose <=> beta-D-Glucose (R01602, EC 5.1.3.3). Catalysed by aldose 1-epimerase: JL26_09915.
- alpha-D-Glucose 6-phosphate <=> alpha-D-Glucose. Protein N(pi)-phospho-L-histidine + D-Glucose <=> Protein histidine + alpha-D-Glucose 6-phosphate (R02738, EC 2.7.1.199). Catalysed by sugar PTS system EIIA component: JL26_01635.
- CTP <=> CMP. CTP + H2O <=> CMP + Diphosphate (R00515, EC 3.6.1.9). Catalysed by nucleoside triphosphate diphosphatase: JL26_04315.
- CMP <=> Cytidine. CMP + H2O <=> Cytidine + Orthophosphate (R00511, EC 3.1.3.5, 3.1.3.-). Catalysed by 5'/3'-nucleotidase: surE; pyrimidine 5'-nucleotidase: JL26_07040; 5'-nucleotidase / UDP-sugar diphosphatase: ushA.
- Cytidine <=> Uridine. Cytidine + H2O <=> Uridine + Ammonia (R01878, EC 3.5.4.5). Catalysed by cytidine deaminase: JL26_09235.
- Uridine <=> Uracil. Uridine + H2O <=> Uracil + D-Ribose (R01080, EC 3.2.2.3). Catalysed by inosine/uridine nucleosidase: rihB.
- Uracil <=> Pseudouridine 5'-phosphate. Uracil + D-Ribose 5-phosphate <=> Pseudouridine 5'-phosphate + H2O (R01055, EC 4.2.1.70). Catalysed by pseudouridylate synthase: JL26_11295.
- CMP <=> Cytidine. ATP + Cytidine <=> ADP + CMP (R00513, EC 2.7.1.48). Catalysed by uridine kinase: JL26_02670.
- CMP <=> Cytidine. UTP + Cytidine <=> UDP + CMP (R00516). Catalysed by uridine kinase: JL26_02670.
- CMP <=> Cytidine. GTP + Cytidine <=> GDP + CMP (R00517, EC 2.7.1.48). Catalysed by uridine kinase: JL26_02670.
- CMP <=> Cytidine. dATP + Cytidine <=> dADP + CMP (R01548). Catalysed by uridine kinase: JL26_02670.
- CMP <=> Cytidine. dGTP + Cytidine <=> dGDP + CMP (R02091). Catalysed by uridine kinase: JL26_02670.
- CMP <=> Cytidine. dCTP + Cytidine <=> dCDP + CMP (R02371). Catalysed by uridine kinase: JL26_02670.
- CMP <=> Cytidine. dUTP + Cytidine <=> dUDP + CMP (R02372). Catalysed by uridine kinase: JL26_02670.
- CDP <=> CMP. ATP + CMP <=> ADP + CDP (R00512, EC 2.7.4.25). Catalysed by CMP/dCMP kinase: JL26_03555.
- dCTP <=> dUTP. dCTP + H2O <=> dUTP + Ammonia (R02325, EC 3.5.4.13). Catalysed by dCTP deaminase: JL26_02665.
- dUDP <=> dUMP. ATP + dUMP <=> ADP + dUDP (R02098, EC 2.7.4.9). Catalysed by dTMP kinase: JL26_10190.
- dUTP <=> UTP. UTP + Formate <=> dUTP + CO2 + H2O (R11635, EC 1.1.98.6). Catalysed by ribonucleoside-triphosphate reductase (formate): JL26_11535.
- CTP <=> dCTP. CTP + Formate <=> dCTP + CO2 + H2O (R11636, EC 1.1.98.6). Catalysed by ribonucleoside-triphosphate reductase (formate): JL26_11535.
- L-Serine <=> 5,10-Methylenetetrahydromethanopterin. L-Serine + 5,6,7,8-Tetrahydromethanopterin <=> 5,10-Methylenetetrahydromethanopterin + Glycine + H2O (R09099, EC 2.1.2.1). Catalysed by glycine hydroxymethyltransferase: glyA.
- Chitobiose <=> N-Acetyl-D-glucosamine. Chitobiose + H2O <=> 2 N-Acetyl-D-glucosamine (R00022, EC 3.2.1.52). Catalysed by beta-N-acetylhexosaminidase: JL26_01905.
- Uroporphyrinogen I <=> Coproporphyrinogen I. Uroporphyrinogen I <=> Coproporphyrinogen I + 4 CO2 (R04972, EC 4.1.1.37). Catalysed by uroporphyrinogen decarboxylase: hemE.
- Hydroxyproline <=> L-1-Pyrroline-3-hydroxy-5-carboxylate. Hydroxyproline + NAD+ <=> L-1-Pyrroline-3-hydroxy-5-carboxylate + NADH + H+ (R03291, EC 1.5.1.2). Catalysed by pyrroline-5-carboxylate reductase: JL26_02105.
- Hydroxyproline <=> L-1-Pyrroline-3-hydroxy-5-carboxylate. Hydroxyproline + NADP+ <=> L-1-Pyrroline-3-hydroxy-5-carboxylate + NADPH + H+ (R03293, EC 1.5.1.2). Catalysed by pyrroline-5-carboxylate reductase: JL26_02105.
- UMP <=> UTP. UTP + H2O <=> UMP + Diphosphate (R00662, EC 3.6.1.9). Catalysed by nucleoside triphosphate diphosphatase: JL26_04315.
- UMP <=> Uridine. UMP + H2O <=> Uridine + Orthophosphate (R00963, EC 3.1.3.5, 3.1.3.-). Catalysed by 5'/3'-nucleotidase: surE; pyrimidine 5'-nucleotidase: JL26_07040; 5'-nucleotidase / UDP-sugar diphosphatase: ushA.
- UMP <=> Uracil. UMP + Diphosphate <=> Uracil + 5-Phospho-alpha-D-ribose 1-diphosphate (R00966, EC 2.4.2.9). Catalysed by uracil phosphoribosyltransferase: upp (JL26_01915).
- UMP <=> Uridine. UTP + Uridine <=> UDP + UMP (R00967). Catalysed by uridine kinase: JL26_02670.
- UMP <=> Uridine. GTP + Uridine <=> GDP + UMP (R00968, EC 2.7.1.48). Catalysed by uridine kinase: JL26_02670.
- UMP <=> Uridine. ITP + Uridine <=> IDP + UMP (R00970). Catalysed by uridine kinase: JL26_02670.
- UMP <=> Uridine. dGTP + Uridine <=> dGDP + UMP (R01880). Catalysed by uridine kinase: JL26_02670.
- UMP <=> Uridine. dTTP + Uridine <=> dTDP + UMP (R02097). Catalysed by uridine kinase: JL26_02670.
- UMP <=> Uridine. dCTP + Uridine <=> dCDP + UMP (R02327). Catalysed by uridine kinase: JL26_02670.
- UMP <=> Uridine. dUTP + Uridine <=> dUDP + UMP (R02332). Catalysed by uridine kinase: JL26_02670.
- Riboflavin <=> FMN. FMN + H2O <=> Riboflavin + Orthophosphate (R00548, EC 3.1.3.2). Catalysed by acid phosphatase (class B): JL26_08590.
- Thiamin diphosphate <=> Thiamin monophosphate. Thiamin diphosphate + H2O <=> Thiamin monophosphate + Orthophosphate (R00615, EC 3.6.1.-). Catalysed by ribosome biogenesis GTPase / thiamine phosphate phosphatase: JL26_00425.
- Thiamin diphosphate <=> Thiamin triphosphate. Thiamin diphosphate + ADP <=> Thiamin triphosphate + AMP (R11319, EC 2.7.4.3). Catalysed by adenylate kinase: JL26_06225.
- Inositol 1-phosphate <=> myo-Inositol. Inositol 1-phosphate + H2O <=> myo-Inositol + Orthophosphate (R01185, EC 3.1.3.25). Catalysed by myo-inositol-1(or 4)-monophosphatase: JL26_05520.
- myo-Inositol <=> 2,4,6/3,5-Pentahydroxycyclohexanone. myo-Inositol + NAD+ <=> 2,4,6/3,5-Pentahydroxycyclohexanone + NADH + H+ (R01183, EC 1.1.1.18). Catalysed by myo-inositol 2-dehydrogenase / D-chiro-inositol 1-dehydrogenase: JL26_09115.
- 2,4,6/3,5-Pentahydroxycyclohexanone <=> 3D-3,5/4-Trihydroxycyclohexane-1,2-dione. 2,4,6/3,5-Pentahydroxycyclohexanone <=> 3D-3,5/4-Trihydroxycyclohexane-1,2-dione + H2O (R02782, EC 4.2.1.44). Catalysed by inosose dehydratase: JL26_09120.
- 3D-3,5/4-Trihydroxycyclohexane-1,2-dione <=> 5-Deoxy-D-glucuronate. 3D-3,5/4-Trihydroxycyclohexane-1,2-dione + H2O <=> 5-Deoxy-D-glucuronate (R08603, EC 3.7.1.22). Catalysed by 3D-(3,5/4)-trihydroxycyclohexane-1,2-dione acylhydrolase (decyclizing): JL26_09125.
- 5-Deoxy-D-glucuronate <=> 2-Deoxy-5-keto-D-gluconic acid (R08503, EC 5.3.1.30). Catalysed by 5-deoxy-glucuronate isomerase: JL26_09070.
- 2-Polyprenyl-6-methoxyphenol <=> 2-Polyprenyl-6-methoxy-1,4-benzoquinone. 2-Polyprenyl-6-methoxyphenol + Oxygen <=> 2-Polyprenyl-6-methoxy-1,4-benzoquinone + H2O (R08773, EC 1.14.13.-). Catalysed by 2-octaprenyl-6-methoxyphenol hydroxylase: JL26_02830.
- 2-Polyprenyl-6-methoxy-1,4-benzoquinone <=> 2-Polyprenyl-3-methyl-6-methoxy-1,4-benzoquinone. 2-Polyprenyl-6-methoxy-1,4-benzoquinone + S-Adenosyl-L-methionine <=> 2-Polyprenyl-3-methyl-6-methoxy-1,4-benzoquinone + S-Adenosyl-L-homocysteine (R08774). Catalysed by demethylmenaquinone methyltransferase / 2-methoxy-6-polyprenyl-1,4-benzoquinol methylase: ubiE.
- 2-Polyprenyl-3-methyl-6-methoxy-1,4-benzoquinone <=> 2-Polyprenyl-3-methyl-5-hydroxy-6-methoxy-1,4-benzoquinone. 2-Polyprenyl-3-methyl-6-methoxy-1,4-benzoquinone + Reduced acceptor + Oxygen <=> 2-Polyprenyl-3-methyl-5-hydroxy-6-methoxy-1,4-benzoquinone + Acceptor + H2O (R08775, EC 1.14.13.-). Catalysed by 3-demethoxyubiquinol 3-hydroxylase: ubiF.
- Links Ubiquinol and Ubiquinone. 2 Ubiquinol + Oxygen + 4 H+ <=> 2 Ubiquinone + 2 H2O + 4 H+ (R11325, EC 7.1.1.7). Catalysed by cytochrome bd ubiquinol oxidase subunit I: JL26_05730; cytochrome bd ubiquinol oxidase subunit II: JL26_05725.
- meso-2,6-Diaminoheptanedioate <=> UDP-N-acetylmuramoyl-L-alanyl-gamma-D-glutamyl-meso-2,6-diaminopimelate. ATP + UDP-N-acetylmuramoyl-L-alanyl-D-glutamate + meso-2,6-Diaminoheptanedioate <=> ADP + Orthophosphate + UDP-N-acetylmuramoyl-L-alanyl-gamma-D-glutamyl-meso-2,6-diaminopimelate (R02788, EC 6.3.2.13). Catalysed by UDP-N-acetylmuramoyl-L-alanyl-D-glutamate--2,6-diaminopimelate ligase: murE (JL26_05490).
- UDP-N-acetylmuramoyl-L-alanyl-gamma-D-glutamyl-meso-2,6-diaminopimelate <=> UDP-N-acetylmuramoyl-L-alanyl-D-glutamyl-6-carboxy-L-lysyl-D-alanyl-D-alanine. ATP + UDP-N-acetylmuramoyl-L-alanyl-gamma-D-glutamyl-meso-2,6-diaminopimelate + D-Alanyl-D-alanine <=> ADP + Orthophosphate + UDP-N-acetylmuramoyl-L-alanyl-D-glutamyl-6-carboxy-L-lysyl-D-alanyl-D-alanine (R04617, EC 6.3.2.10). Catalysed by UDP-N-acetylmuramoyl-tripeptide--D-alanyl-D-alanine ligase: murF (JL26_05485).
- UDP-N-acetylmuramoyl-L-alanyl-D-glutamyl-6-carboxy-L-lysyl-D-alanyl-D-alanine <=> Undecaprenyl-diphospho-N-acetylmuramoyl-L-alanyl-D-glutamyl-meso-2,6-diaminopimeloyl-D-alanyl-D-alanine. UDP-N-acetylmuramoyl-L-alanyl-D-glutamyl-6-carboxy-L-lysyl-D-alanyl-D-alanine + di-trans,poly-cis-Undecaprenyl phosphate <=> UMP + Undecaprenyl-diphospho-N-acetylmuramoyl-L-alanyl-D-glutamyl-meso-2,6-diaminopimeloyl-D-alanyl-D-alanine (R05630, EC 2.7.8.13). Catalysed by phospho-N-acetylmuramoyl-pentapeptide-transferase: mraY (JL26_05480).
- Undecaprenyl-diphospho-N-acetylmuramoyl-L-alanyl-D-glutamyl-meso-2,6-diaminopimeloyl-D-alanyl-D-alanine <=> Undecaprenyl-diphospho-N-acetylmuramoyl-(N-acetylglucosamine)-L-alanyl-D-glutamyl-meso-2,6-diaminopimeloyl-D-alanyl-D-alanine. Undecaprenyl-diphospho-N-acetylmuramoyl-L-alanyl-D-glutamyl-meso-2,6-diaminopimeloyl-D-alanyl-D-alanine + UDP-N-acetyl-alpha-D-glucosamine <=> Undecaprenyl-diphospho-N-acetylmuramoyl-(N-acetylglucosamine)-L-alanyl-D-glutamyl-meso-2,6-diaminopimeloyl-D-alanyl-D-alanine + UDP (R05032, EC 2.4.1.227). Catalysed by UDP-N-acetylglucosamine--N-acetylmuramyl-(pentapeptide) pyrophosphoryl-undecaprenol N-acetylglucosamine transferase: murG (JL26_05465).
- UDP-glucose <=> D-Glucose 1-phosphate. UDP-glucose + H2O <=> UMP + D-Glucose 1-phosphate (R00287, EC 3.6.1.9). Catalysed by nucleoside triphosphate diphosphatase: JL26_04315.
- Sucrose <=> D-Glucose + D-Fructose. Sucrose + H2O <=> D-Fructose + D-Glucose (R00801, EC 3.2.1.26). Catalysed by beta-fructofuranosidase: JL26_00380.
- 3-Dehydro-L-gulonate <=> 3-Dehydro-L-gulonate 6-phosphate. 3-Dehydro-L-gulonate + ATP <=> 3-Dehydro-L-gulonate 6-phosphate + ADP (R07127, EC 2.7.1.53). Catalysed by L-xylulokinase: JL26_10565.
- L-Xylulose <=> L-Xylulose 5-phosphate. ATP + L-Xylulose <=> ADP + L-Xylulose 5-phosphate (R01901, EC 2.7.1.53). Catalysed by L-xylulokinase: JL26_10565.
- O-Succinyl-L-homoserine <=> 2-Oxobutanoate. O-Succinyl-L-homoserine + H2O <=> 2-Oxobutanoate + Succinate + Ammonia (R00999, EC 2.5.1.48). Catalysed by cystathionine gamma-synthase: JL26_06255.
- O-Succinyl-L-homoserine <=> L-Homocysteine. O-Succinyl-L-homoserine + Hydrogen sulfide <=> L-Homocysteine + Succinate (R01288, EC 2.5.1.48). Catalysed by cystathionine gamma-synthase: JL26_06255.
- 3-Hydroxyanthranilate <=> Cinnavalininate. 2 3-Hydroxyanthranilate + 4 Oxygen <=> Cinnavalininate + 2 Superoxide + 2 Hydrogen peroxide + 2 H+ (R02670, EC 1.11.1.6). Catalysed by catalase: JL26_06435.
- Nicotinate D-ribonucleotide <=> Deamino-NAD+. Deamino-NAD+ + H2O <=> AMP + Nicotinate D-ribonucleotide (R03004, EC 3.6.1.9). Catalysed by nucleoside triphosphate diphosphatase: JL26_04315.
- Nicotinate D-ribonucleotide <=> Nicotinate D-ribonucleoside. Nicotinate D-ribonucleotide + H2O <=> Nicotinate D-ribonucleoside + Orthophosphate (R03346, EC 3.1.3.5). Catalysed by 5'/3'-nucleotidase: surE; 5'-nucleotidase / UDP-sugar diphosphatase: ushA.
- Nicotinate D-ribonucleoside <=> Nicotinate. Nicotinate D-ribonucleoside + Orthophosphate <=> Nicotinate + alpha-D-Ribose 1-phosphate + H+ (R02295, EC 2.4.2.1). Catalysed by purine-nucleoside phosphorylase: deoD.
- NAD+ <=> NADP+. ATP + NAD+ <=> ADP + NADP+ (R00104, EC 2.7.1.23). Catalysed by NAD+ kinase: ppnK (JL26_10885).
- NAD+ <=> NADP+. NADPH + NAD+ + H+ <=> NADP+ + NADH + H+ (R13176, EC 7.1.1.1). Catalysed by proton-translocating NAD(P)+ transhydrogenase subunit alpha: pntA (JL26_06555); proton-translocating NAD(P)+ transhydrogenase subunit beta: pntB (JL26_06560).
- dGDP <=> dGTP. dGTP + Pyruvate <=> dGDP + Phosphoenolpyruvate (R01858, EC 2.7.1.40). Catalysed by pyruvate kinase: JL26_06710.
- dGDP <=> dGMP. ATP + dGMP <=> ADP + dGDP (R02090, EC 2.7.4.8). Catalysed by guanylate kinase: JL26_08410.
- dCDP <=> dCMP. ATP + dCMP <=> ADP + dCDP (R01665, EC 2.7.4.25). Catalysed by CMP/dCMP kinase: JL26_03555.
- L-Alanine <=> Pyruvate. L-Alanine + NAD+ + H2O <=> Pyruvate + Ammonia + NADH + H+ (R00396, EC 1.4.1.1). Catalysed by alanine dehydrogenase: JL26_07970.
- L-Alanine <=> D-Alanine (R00401, EC 5.1.1.1). Catalysed by alanine racemase: alr (JL26_09735).
- Formate <=> CO2. Formate + NAD+ <=> H+ + CO2 + NADH (R00519, EC 1.17.1.9). Catalysed by formate dehydrogenase major subunit: JL26_04630, JL26_04635; formate dehydrogenase iron-sulfur subunit: JL26_04625; formate dehydrogenase subunit gamma: JL26_04620.
